Path2Models BMID000000141049: Xylene degradation
Organism: Shewanella pealeana (strain ATCC 700345 / ANG-SQ1)
6 reactions and 12 genes.
The model assigns no subsystems; reactions are grouped by the KEGG pathway of their KEGG reaction, so a group may be only a fragment of its pathway. Arrows are two-way because the pipeline did not curate directions.

1. acetaldehyde:NAD+ oxidoreductase (CoA-acetylating) (MNXR353_i), EC 1.2.1.10
   H(+) + NADH(2-) + acetyl-CoA(4-) ⇌ CoA + acetaldehyde + NAD(+)  (intracellular)
   Genes: Spea_2044 or Spea_2117 or MetaCyc_GHG5_977_MONOMER or MetaCyc_GHG5_1787_MONOMER or MetaCyc_GHG5_2221_MONOMER or MetaCyc_GHG5_2224_MONOMER or MetaCyc_GHG5_3521_MONOMER or MetaCyc_GHG5_4116_MONOMER

2. 4-hydroxy-2-oxopentanoate pyruvate-lyase (acetaldehyde-forming) (MNXR2997_i), EC 4.1.3.39
   pyruvate + acetaldehyde ⇌ 4-hydroxy-2-oxopentanoate  (intracellular)
   Genes: Spea_2116 or MetaCyc_GHG5_2220_MONOMER

3. R02601 (MNXR3976_i), EC 4.2.1.-, 4.2.1.80
   H2O + 2-Hydroxy-2,4-pentadienoate ⇌ 4-hydroxy-2-oxopentanoate  (intracellular)
   Genes: MetaCyc_GHG5_2222_MONOMER

4. R05298 (MNXR2998_i), EC 4.1.3.-, 4.1.3.39
   pyruvate + propanal ⇌ 4-hydroxy-2-oxohexanoate  (intracellular)
   Genes: Spea_2116 or MetaCyc_GHG5_2220_MONOMER

5. R05297 (MNXR55808_i), EC 4.2.1.132, 4.2.1.80
   2-Hydroxy-cis-hex-2,4-dienoate + H2O ⇌ 4-hydroxy-2-oxohexanoate  (intracellular)
   Genes: MetaCyc_GHG5_2222_MONOMER

6. 2-Oxo-5-methyl-cis-muconate carboxy-lyase (MNXR54922_i), EC 4.1.1.77
   H(+) + 5-methyl-2-oxo-3-hexene-1,6-dioate ⇌ CO(2) + 2-Hydroxy-cis-hex-2,4-dienoate  (intracellular)
   Genes: Spea_2118

Genes: Spea_2116, MetaCyc_GHG5_2220_MONOMER, Spea_2044, Spea_2117, MetaCyc_GHG5_977_MONOMER, MetaCyc_GHG5_1787_MONOMER, MetaCyc_GHG5_2221_MONOMER, MetaCyc_GHG5_2224_MONOMER, MetaCyc_GHG5_3521_MONOMER, MetaCyc_GHG5_4116_MONOMER, Spea_2118, MetaCyc_GHG5_2222_MONOMER